One subsystem of Coproplasma_stercorigallinarum_corn_gapFilled_adapted (ParkinsonLab/Chicken_microbiome), a genome-scale metabolic model of an organism or community that the file does not name: 27 reactions and 3 genes.

reaction | equation | compartment | EC | gene rule | PMID
2,5-dioxopentanoate:NADP+ 5-oxidoreductase | H2O + NADP + 2,5-Dioxopentanoate <-> 2 H+ + NADPH + 2-Oxoglutarate | cytosol | 1.2.1.3, 1.1.1.70 | k141_44_43_1347 | -
Acetaldehyde:NAD+ oxidoreductase | H2O + NAD + Acetaldehyde -> 2 H+ + NADH + Acetate | cytosol | 1.2.1.3, 1.1.1.70 | k141_44_43_1347 | -
3-aminopropanal:NAD+ oxidoreductase | 2 H+ + NADH + beta-Alanine <-> H2O + NAD + 3-Aminopropanal | cytosol | 1.2.1.3, 1.1.1.70 | k141_44_43_1347 | -
Glycerol:NAD+ oxidoreductase | NAD + Glycerol <-> H+ + NADH + D-Glyceraldehyde | cytosol | 1.1.1.21, 1.1.1.139 | k141_536_8611_9744 or k141_811_4488_5300 | -
D-Glyceraldehyde:NAD+ oxidoreductase | H2O + NAD + D-Glyceraldehyde -> 2 H+ + NADH + Glycerate | cytosol | 1.2.1.3, 1.1.1.70 | k141_44_43_1347 | -
4-Aminobutyraldehyde:NAD+ oxidoreductase | H2O + NADP + 4-Aminobutanal -> 2 H+ + NADPH + GABA | cytosol | 1.2.1.3, 1.1.1.70 | k141_44_43_1347 | -
Propane-1,3-diol:NAD+ 1-oxidoreductase | H+ + NADH + Propanal <-> NAD + Optal | cytosol | 1.1.1.202 | k141_536_8611_9744 | -
4-aminobutanal:NAD+ 1-oxidoreductase | H2O + NAD + 4-Aminobutanal -> 2 H+ + NADH + GABA | cytosol | 1.2.1.3, 1.1.1.70 | k141_44_43_1347 | -
Indole-3-acetaldehyde:NAD+ oxidoreductase | H2O + NAD + Indoleacetaldehyde <-> 2 H+ + NADH + Indoleacetate | cytosol | 1.2.1.3, 1.1.1.70 | k141_44_43_1347 | -
2-Propyn-1-al:NAD+ oxidoreductase | H2O + NAD + 2-Propyn-1-al <-> 2 H+ + NADH + Propynoate | cytosol | 1.2.1.3, 1.1.1.70 | k141_44_43_1347 | -
D-Glucuronolactone:NAD+ oxidoreductase | 2 H2O + NAD + Glucurone -> 3 H+ + NADH + D-Glucarate | cytosol | 1.2.1.3, 1.1.1.70 | k141_44_43_1347 | -
4-Trimethylammoniobutanal:NAD+ 1-oxidoreductase | H2O + NAD + 4-Trimethylammoniobutanal <-> 2 H+ + NADH + gamma-butyrobetaine | cytosol | 1.2.1.3, 1.1.1.70 | k141_44_43_1347 | -
3,4-Dihydroxyphenylacetaldehyde:NAD+ oxidoreductase | H2O + NAD + Protocatechuatealdehyde <-> 2 H+ + NADH + Homoprotocatechuate | cytosol | 1.2.1.3, 1.1.1.70 | k141_44_43_1347 | -
(S)-Methylmalonate semialdehyde:NAD+ oxidoreductase | H2O + NAD + 3-Oxo-2-methylpropanoate <-> 2 H+ + NADH + Methylmalonate | cytosol | 1.2.1.3, 1.1.1.70 | k141_44_43_1347 | -
Imidazole acetaldehyde:NAD+ oxidoreductase | H2O + NAD + Imidazole acetaldehyde <-> 2 H+ + NADH + 4-Imidazoleacetate | cytosol | 1.2.1.3, 1.1.1.70 | k141_44_43_1347 | -
3alpha,7alpha-Dihydroxy-5beta-cholestan-26-al:NAD+ oxidoreductase | H2O + NAD + 3alpha,7alpha-Dihydroxy-5beta-cholestan-26-al <-> 2 H+ + NADH + 3alpha,7alpha-Dihydroxy-5beta-cholestanate | cytosol | 1.2.1.3, 1.1.1.70 | k141_44_43_1347 | -
3,4-Dihydroxymandelaldehyde:NAD+ oxidoreductase | H2O + NAD + 3,4-Dihydroxymandelaldehyde <-> 2 H+ + NADH + Dihydroxymandelic acid | cytosol | 1.2.1.3, 1.1.1.70 | k141_44_43_1347 | -
3-Methoxy-4-hydroxyphenylglycolaldehyde:NAD+ oxidoreductase | H2O + NAD + 3-Methoxy-4-hydroxyphenylglycolaldehyde <-> 2 H+ + NADH + Vanillylmandelic acid | cytosol | 1.2.1.3, 1.1.1.70 | k141_44_43_1347 | -
5-Hydroxyindoleacetaldehyde:NAD+ oxidoreductase | H2O + NAD + 5-Hydroxyindoleacetaldehyde <-> 2 H+ + NADH + 5-Hydroxyindoleacetate | cytosol | 1.2.1.3, 1.1.1.70 | k141_44_43_1347 | -
N4-Acetylaminobutanal:NAD+ oxidoreductase | H2O + NAD + N4-Acetylaminobutanal <-> 2 H+ + NADH + 4-Acetamidobutanoate | cytosol | 1.2.1.3, 1.1.1.70 | k141_44_43_1347 | -
Chloroacetaldehyde:NAD+ oxidoreductase | H2O + NAD + 2-Chloroethanal <-> 2 H+ + NADH + Chloroacetic acid | cytosol | 1.2.1.3, 1.1.1.70 | k141_44_43_1347 | -
Aldehyde:NAD+ oxidoreductase | H2O + NAD + Perillaldehyde <-> 2 H+ + NADH + Perillic acid | cytosol | 1.2.1.3, 1.1.1.70 | k141_44_43_1347 | -
1-octanal dehydrogenase (NAD+) | H2O + NAD + octanal <-> 2 H+ + NADH + octanoate | cytosol | 1.2.1.3, 1.1.1.70 | k141_44_43_1347 | -
fatty aldehyde dehydrogenase | H2O + NAD + 1-Octanal <-> 2 H+ + NADH + octanoate | cytosol | 1.2.1.3, 1.1.1.70 | k141_44_43_1347 | -
aldehyde dehydrogenase, putative / antiquitin, putative | H2O + NADP + Acetaldehyde -> 2 H+ + NADPH + Acetate | cytosol | 1.2.1.3, 1.1.1.70 | k141_44_43_1347 | -
3-Butyn-1-al:NAD+ oxidoreductase | H2O + NAD + 3-Butyn-1-al <-> 2 H+ + NADH + 3-Butynoate | cytosol | 1.2.1.3, 1.1.1.70 | k141_44_43_1347 | -
ALDEHYDE DEHYDROGENASE | H2O + NAD + 2-Oxopropanal -> Pyruvate + 2 H+ + NADH | cytosol | 1.2.1.3, 1.1.1.70 | k141_44_43_1347 | -

Genes: k141_44_43_1347, k141_536_8611_9744, k141_811_4488_5300

Subsystem: ethanol degradation II